One subsystem of panAtopobium_vaginae (korem-lab/pymgpipe), a genome-scale metabolic model of an organism or community that the file does not name: 17 reactions.

reaction | equation | compartment | EC | gene rule | PMID
alcohol dehydrogenase (ethanol) | Ethanol + NAD+ <-> Acetaldehyde + H+ + NADH | cytosol | 1.1.1.1, 1.1.1.71 | - | -
Enolase | D-Glycerate 2-phosphate <-> H2O + Phosphoenolpyruvate | cytosol | 4.2.1.11 | - | -
Pyruvate Kinase | ADP + H+ + Phosphoenolpyruvate -> ATP + Pyruvate | cytosol | 2.7.1.40 | - | -
Pyruvate,phosphate dikinase. | ATP + phosphate + Pyruvate -> AMP + H+ + Phosphoenolpyruvate + Diphosphate | cytosol | 2.7.9.1 | - | -
fructose-1-phosphate kinase | ATP + D-Fructose 1-phosphate -> ADP + D-Fructose 1,6-bisphosphate + H+ | cytosol | 2.7.1.56 | - | -
Fructose-Bisphosphate Aldolase | D-Fructose 1,6-bisphosphate <-> Dihydroxyacetone phosphate + Glyceraldehyde 3-phosphate | cytosol | 4.1.2.13 | - | -
Triose-Phosphate Isomerase | Dihydroxyacetone phosphate <-> Glyceraldehyde 3-phosphate | cytosol | 5.3.1.1 | - | -
Glyceraldehyde-3-Phosphate Dehydrogenase | Glyceraldehyde 3-phosphate + NAD+ + phosphate <-> 3-Phospho-D-glyceroyl phosphate + H+ + NADH | cytosol | 1.2.1.12, 1.2.1.59 | - | -
Phosphoglycerate Kinase | 3-Phospho-D-glycerate + ATP <-> 3-Phospho-D-glyceroyl phosphate + ADP | cytosol | 2.7.2.3 | - | -
Glucose-1-phosphatase | D-Glucose 1-phosphate + H2O <-> D-glucose + phosphate | cytosol | 3.1.3.10 | - | -
aldose 1-epimerase (glucose), reversible | beta D-glucose <-> D-glucose | cytosol | - | - | -
alpha-D-Glucose 6-phosphate ketol-isomerase | D-Glucose 6-phosphate <-> beta-D-glucose 6-phosphate | cytosol | 5.1.3.15, 5.3.1.9 | - | -
beta-D-Glucose 6-phosphate ketol-isomerase | beta-D-glucose 6-phosphate <-> D-Fructose 6-phosphate | cytosol | 5.3.1.9 | - | -
Glucose-6-Phosphate Isomerase | D-Glucose 6-phosphate <-> D-Fructose 6-phosphate | cytosol | 5.3.1.9 | - | -
glucose-1-phosphate adenylyltransferase | ATP + D-Glucose 1-phosphate + H+ -> ADP alpha-D-glucoside(2-) + Diphosphate | cytosol | 2.7.7.27 | - | -
Phosphofructokinase | ATP + D-Tagatose 6-phosphate -> ADP + H+ + D-Tagatose 1,6-biphosphate | cytosol | 2.7.1.11, 2.7.1.144, 2.7.1.56 | - | -
Phosphoglycerate Mutase | D-Glycerate 2-phosphate <-> 3-Phospho-D-glycerate | cytosol | 5.4.2.1, 5.4.2.11, 5.4.2.12 | - | -

Subsystem: Glycolysis/gluconeogenesis